A KEGG organism pathway
Organism: Burkholderia thailandensis E264 (Prokaryotes > Bacteria > Betaproteobacteria > Burkholderia)
The steps and any description are KEGG's general ones. This genome's genes are matched to them by orthology.

[Reaction sequence 1]
1) Pyruvate => (S)-2-Acetolactate. (S)-2-Acetolactate + CO2 <=> 2 Pyruvate (R00226, EC 2.2.1.6). Catalysed by acetolactate synthase I/II/III large subunit: ilvB (BTH_I1045), BTH_I3250, BTH_II0497, BTH_II1495, BTH_II1989; acetolactate synthase I/III small subunit: ilvN (BTH_I1046).
2) (S)-2-Acetolactate <=> 3-Hydroxy-3-methyl-2-oxobutanoic acid (R05071, EC 1.1.1.86). Catalysed by ketol-acid reductoisomerase: ilvC-1 (BTH_I1047), ilvC-2 (BTH_II2094).
3) 3-Hydroxy-3-methyl-2-oxobutanoic acid => (R)-2,3-Dihydroxy-3-methylbutanoate. (R)-2,3-Dihydroxy-3-methylbutanoate + NADP+ <=> 3-Hydroxy-3-methyl-2-oxobutanoic acid + NADPH + H+ (R04440, EC 1.1.1.86). Catalysed by ketol-acid reductoisomerase: ilvC-1, ilvC-2.
Alternative to steps 2-3: (S)-2-Acetolactate => (R)-2,3-Dihydroxy-3-methylbutanoate. (R)-2,3-Dihydroxy-3-methylbutanoate + NADP+ <=> (S)-2-Acetolactate + NADPH + H+ (R04439, EC 1.1.1.86). Catalysed by ketol-acid reductoisomerase: ilvC-1, ilvC-2.
4) (R)-2,3-Dihydroxy-3-methylbutanoate => 3-Methyl-2-oxobutanoic acid. (R)-2,3-Dihydroxy-3-methylbutanoate <=> 3-Methyl-2-oxobutanoic acid + H2O (R04441, EC 4.2.1.9). Catalysed by dihydroxy-acid dehydratase: ilvD (BTH_I0827).
5) 3-Methyl-2-oxobutanoic acid <=> L-Valine. L-Valine + 2-Oxoglutarate <=> 3-Methyl-2-oxobutanoic acid + L-Glutamate (R01214, EC 2.6.1.42). Catalysed by branched-chain amino acid aminotransferase: ilvE-1 (BTH_I0660), ilvE-2 (BTH_II0567).
6) New starting compound: 2-Oxobutanoate => (S)-2-Aceto-2-hydroxybutanoate. Pyruvate + 2-Oxobutanoate <=> (S)-2-Aceto-2-hydroxybutanoate + CO2 (R08648, EC 2.2.1.6). Catalysed by acetolactate synthase I/II/III large subunit: ilvB, BTH_I3250, BTH_II0497, BTH_II1495, BTH_II1989; acetolactate synthase I/III small subunit: ilvN.
7) (S)-2-Aceto-2-hydroxybutanoate <=> (R)-3-Hydroxy-3-methyl-2-oxopentanoate (R05069, EC 1.1.1.86). Catalysed by ketol-acid reductoisomerase: ilvC-1, ilvC-2.
8) (R)-3-Hydroxy-3-methyl-2-oxopentanoate => (R)-2,3-Dihydroxy-3-methylpentanoate. (R)-2,3-Dihydroxy-3-methylpentanoate + NADP+ <=> (R)-3-Hydroxy-3-methyl-2-oxopentanoate + NADPH + H+ (R05068, EC 1.1.1.86). Catalysed by ketol-acid reductoisomerase: ilvC-1, ilvC-2.
9) (R)-2,3-Dihydroxy-3-methylpentanoate => (S)-3-Methyl-2-oxopentanoic acid. (R)-2,3-Dihydroxy-3-methylpentanoate <=> (S)-3-Methyl-2-oxopentanoic acid + H2O (R05070, EC 4.2.1.9). Catalysed by dihydroxy-acid dehydratase: ilvD.
10) (S)-3-Methyl-2-oxopentanoic acid <=> L-Isoleucine. L-Isoleucine + 2-Oxoglutarate <=> (S)-3-Methyl-2-oxopentanoic acid + L-Glutamate (R02199, EC 2.6.1.42). Catalysed by branched-chain amino acid aminotransferase: ilvE-1, ilvE-2.

[Reaction sequence 2]
1) Oxaloacetate + Acetyl-CoA => Citrate. Citrate + CoA <=> Acetyl-CoA + H2O + Oxaloacetate (R00351, EC 2.3.3.1, 2.3.3.5). Catalysed by citrate synthase: BTH_I0753, gltA (BTH_II0665); 2-methylcitrate synthase: BTH_II2188.
2) Citrate => Isocitrate. Citrate <=> cis-Aconitate + H2O (R01325, EC 4.2.1.3). Catalysed by aconitate hydratase: acnA (BTH_II0654). Then: Isocitrate <=> cis-Aconitate + H2O (R01900, EC 4.2.1.3). Catalysed by aconitate hydratase: acnA. Alternatively: Citrate <=> Isocitrate (R01324, EC 4.2.1.3). Catalysed by aconitate hydratase: acnA.
3) Isocitrate => 2-Oxoglutarate. Isocitrate + NADP+ <=> Oxalosuccinate + NADPH + H+ (R01899, EC 1.1.1.42). Catalysed by isocitrate dehydrogenase: icd (BTH_I0759). Then: Oxalosuccinate <=> 2-Oxoglutarate + CO2 (R00268, EC 1.1.1.42). Catalysed by isocitrate dehydrogenase: icd. Alternatively: Isocitrate + NADP+ <=> 2-Oxoglutarate + CO2 + NADPH + H+ (R00267, EC 1.1.1.42). Catalysed by isocitrate dehydrogenase: icd.

[Reaction sequence 3]
1) L-Glutamate => N-Acetyl-L-glutamate. Acetyl-CoA + L-Glutamate <=> CoA + N-Acetyl-L-glutamate (R00259, EC 2.3.1.1). Catalysed by glutamate N-acetyltransferase / amino-acid N-acetyltransferase: argJ (BTH_I1128); amino-acid N-acetyltransferase: argA (BTH_I1837).
2) N-Acetyl-L-glutamate => N-Acetyl-L-glutamate 5-phosphate. ATP + N-Acetyl-L-glutamate <=> ADP + N-Acetyl-L-glutamate 5-phosphate (R02649, EC 2.7.2.8). Catalysed by acetylglutamate kinase: BTH_I0160.
3) N-Acetyl-L-glutamate 5-phosphate => N-Acetyl-L-glutamate 5-semialdehyde. N-Acetyl-L-glutamate 5-semialdehyde + Orthophosphate + NADP+ <=> N-Acetyl-L-glutamate 5-phosphate + NADPH + H+ (R03443, EC 1.2.1.38). Catalysed by N-acetyl-gamma-glutamyl-phosphate reductase: argC (BTH_I3114).
4) N-Acetyl-L-glutamate 5-semialdehyde => N-Acetylornithine. N-Acetylornithine + 2-Oxoglutarate <=> N-Acetyl-L-glutamate 5-semialdehyde + L-Glutamate (R02283, EC 2.6.1.11). Catalysed by acetylornithine/N-succinyldiaminopimelate aminotransferase: BTH_I0791.
5) N-Acetylornithine => L-Ornithine. N-Acetylornithine + H2O <=> Acetate + L-Ornithine (R00669, EC 3.5.1.16). Catalysed by acetylornithine deacetylase: BTH_I2086. Alternatively: N-Acetylornithine + L-Glutamate <=> L-Ornithine + N-Acetyl-L-glutamate (R02282, EC 2.3.1.35). Catalysed by glutamate N-acetyltransferase / amino-acid N-acetyltransferase: argJ.

[Reaction sequence 4]
1) 3-Methyl-2-oxobutanoic acid + Acetyl-CoA => alpha-Isopropylmalate. alpha-Isopropylmalate + CoA <=> Acetyl-CoA + 3-Methyl-2-oxobutanoic acid + H2O (R01213, EC 2.3.3.13). Catalysed by 2-isopropylmalate synthase: leuA-1 (BTH_I0459), leuA-2 (BTH_I1050).
2) alpha-Isopropylmalate => (2R,3S)-3-Isopropylmalate. alpha-Isopropylmalate <=> 2-Isopropylmaleate + H2O (R03968, EC 4.2.1.33). Catalysed by 3-isopropylmalate/(R)-2-methylmalate dehydratase large subunit: leuC (BTH_II0672); 3-isopropylmalate/(R)-2-methylmalate dehydratase small subunit: leuD (BTH_II0673). Then: (2R,3S)-3-Isopropylmalate <=> 2-Isopropylmaleate + H2O (R04001, EC 4.2.1.33). Catalysed by 3-isopropylmalate/(R)-2-methylmalate dehydratase large subunit: leuC; 3-isopropylmalate/(R)-2-methylmalate dehydratase small subunit: leuD.
3) (2R,3S)-3-Isopropylmalate => 4-Methyl-2-oxopentanoate. (2R,3S)-3-Isopropylmalate + NAD+ <=> (2S)-2-Isopropyl-3-oxosuccinate + NADH + H+ (R04426, EC 1.1.1.85). Catalysed by 3-isopropylmalate dehydrogenase: leuB (BTH_II0674). Then: 4-Methyl-2-oxopentanoate + CO2 <=> (2S)-2-Isopropyl-3-oxosuccinate (R01652). Non-enzymatic.

[Reaction sequence 5 (genes listed for only part of it)]
1) Pyruvate => (R)-2-Methylmalate. Reaction R07399. No gene is listed for this step.
2) (R)-2-Methylmalate => 2-Methylmaleate. (R)-2-Methylmalate <=> 2-Methylmaleate + H2O (R03896, EC 4.2.1.35). Catalysed by 3-isopropylmalate/(R)-2-methylmalate dehydratase large subunit: leuC; 3-isopropylmalate/(R)-2-methylmalate dehydratase small subunit: leuD.
3) 2-Methylmaleate => D-erythro-3-Methylmalate. 2-Methylmaleate + H2O <=> D-erythro-3-Methylmalate (R03898, EC 4.2.1.35). Catalysed by 3-isopropylmalate/(R)-2-methylmalate dehydratase large subunit: leuC; 3-isopropylmalate/(R)-2-methylmalate dehydratase small subunit: leuD.
4) D-erythro-3-Methylmalate => 2-Oxobutanoate. 2-Oxobutanoate + CO2 + NADH + H+ <=> D-erythro-3-Methylmalate + NAD+ (R00994, EC 1.1.1.85). Catalysed by 3-isopropylmalate dehydrogenase: leuB.

[Further reactions]
L-Aspartate => 4-Phospho-L-aspartate. ATP + L-Aspartate <=> ADP + 4-Phospho-L-aspartate (R00480, EC 2.7.2.4). Catalysed by aspartate kinase: BTH_I1945.
4-Phospho-L-aspartate => L-Aspartate 4-semialdehyde. L-Aspartate 4-semialdehyde + Orthophosphate + NADP+ <=> 4-Phospho-L-aspartate + NADPH + H+ (R02291, EC 1.2.1.11). Catalysed by aspartate-semialdehyde dehydrogenase: asd (BTH_II0675).
2-Oxoglutarate <=> L-Glutamate. L-Alanine + 2-Oxoglutarate <=> Pyruvate + L-Glutamate (R00258, EC 2.6.1.2). Catalysed by alanine-synthesizing transaminase: BTH_I2197.
2-Oxoglutarate => Succinyl-CoA. 2-Oxoglutarate + CoA + NAD+ <=> Succinyl-CoA + CO2 + NADH + H+ (R08549, EC 1.2.1.105). Catalysed by 2-oxoglutarate dehydrogenase E1 component: sucA (BTH_I2556); dihydrolipoyl dehydrogenase: BTH_I1866, lpdA-1 (BTH_I2554), lpdA-2 (BTH_II2301); 2-oxoglutarate dehydrogenase E2 component (dihydrolipoamide succinyltransferase): sucB (BTH_I2555).
2-Oxoadipate => Glutaryl-CoA. 2-Oxoadipate + CoA + NAD+ <=> Glutaryl-CoA + CO2 + NADH + H+ (R01933, EC 1.2.1.-). Catalysed by dihydrolipoyl dehydrogenase: BTH_I1866, lpdA-1, lpdA-2; 2-oxoglutarate dehydrogenase E2 component (dihydrolipoamide succinyltransferase): sucB.
2-Oxoadipate <=> L-2-Aminoadipate. L-2-Aminoadipate + 2-Oxoglutarate <=> 2-Oxoadipate + L-Glutamate (R01939, EC 2.6.1.39). Catalysed by 2-aminoadipate transaminase: BTH_I0951, BTH_II0896.
Pyruvate => Acetyl-CoA. Pyruvate + CoA + NAD+ <=> Acetyl-CoA + CO2 + NADH + H+ (R00209, EC 1.2.1.104). Catalysed by pyruvate dehydrogenase E1 component subunit alpha: BTH_II0928; pyruvate dehydrogenase E1 component subunit beta: BTH_II0929; pyruvate dehydrogenase E1 component: BTH_I1864, BTH_II0670; dihydrolipoyl dehydrogenase: BTH_I1866, lpdA-1, lpdA-2; pyruvate dehydrogenase E2 component (dihydrolipoyllysine-residue acetyltransferase): aceF (BTH_I1865), BTH_II0930.
3-Methyl-2-oxobutanoic acid => 2-Methylpropanoyl-CoA. 3-Methyl-2-oxobutanoic acid + CoA + NAD+ <=> 2-Methylpropanoyl-CoA + CO2 + NADH + H+ (R01210, EC 1.2.1.25). Catalysed by 2-oxoisovalerate dehydrogenase E1 component subunit alpha: BTH_II0237, BTH_II2304; 2-oxoisovalerate dehydrogenase E1 component subunit beta: BTH_II0238, BTH_II2303; dihydrolipoyl dehydrogenase: BTH_I1866, lpdA-1, lpdA-2; 2-oxoisovalerate dehydrogenase E2 component (dihydrolipoyl transacylase): BTH_II0239, BTH_II2302.
2-Oxobutanoate <=> (S)-2-Aminobutanoate. (S)-2-Aminobutanoate + 2-Oxoglutarate <=> 2-Oxobutanoate + L-Glutamate (R10991, EC 2.6.1.42). Catalysed by branched-chain amino acid aminotransferase: ilvE-1, ilvE-2.
(S)-3-Methyl-2-oxopentanoic acid => (S)-2-Methylbutanoyl-CoA. (S)-3-Methyl-2-oxopentanoic acid + CoA + NAD+ <=> (S)-2-Methylbutanoyl-CoA + CO2 + NADH + H+ (R03171, EC 1.2.1.25). Catalysed by 2-oxoisovalerate dehydrogenase E1 component subunit alpha: BTH_II0237, BTH_II2304; 2-oxoisovalerate dehydrogenase E1 component subunit beta: BTH_II0238, BTH_II2303; dihydrolipoyl dehydrogenase: BTH_I1866, lpdA-1, lpdA-2; 2-oxoisovalerate dehydrogenase E2 component (dihydrolipoyl transacylase): BTH_II0239, BTH_II2302.
alpha-Isopropylmalate => (2R,3S)-3-Isopropylmalate. (2R,3S)-3-Isopropylmalate <=> alpha-Isopropylmalate (R10170, EC 4.2.1.33). Catalysed by 3-isopropylmalate/(R)-2-methylmalate dehydratase large subunit: leuC; 3-isopropylmalate/(R)-2-methylmalate dehydratase small subunit: leuD.
(2R,3S)-3-Isopropylmalate => 4-Methyl-2-oxopentanoate. (2R,3S)-3-Isopropylmalate + NAD+ <=> 4-Methyl-2-oxopentanoate + CO2 + NADH + H+ (R10052, EC 1.1.1.85). Catalysed by 3-isopropylmalate dehydrogenase: leuB.
4-Methyl-2-oxopentanoate <=> L-Leucine. L-Leucine + 2-Oxoglutarate <=> 4-Methyl-2-oxopentanoate + L-Glutamate (R01090, EC 2.6.1.42). Catalysed by branched-chain amino acid aminotransferase: ilvE-1, ilvE-2.
4-Methyl-2-oxopentanoate => 3-Methylbutanoyl-CoA. 4-Methyl-2-oxopentanoate + CoA + NAD+ <=> 3-Methylbutanoyl-CoA + CO2 + NADH + H+ (R01651, EC 1.2.1.25). Catalysed by 2-oxoisovalerate dehydrogenase E1 component subunit alpha: BTH_II0237, BTH_II2304; 2-oxoisovalerate dehydrogenase E1 component subunit beta: BTH_II0238, BTH_II2303; dihydrolipoyl dehydrogenase: BTH_I1866, lpdA-1, lpdA-2; 2-oxoisovalerate dehydrogenase E2 component (dihydrolipoyl transacylase): BTH_II0239, BTH_II2302.
L-Alanine <=> Pyruvate. L-Alanine + Glyoxylate <=> Pyruvate + Glycine (R00369, EC 2.6.1.-). Catalysed by 2-aminoadipate transaminase: BTH_I0951, BTH_II0896.
2-(2'-Methylthio)ethylmalic acid <=> 3-(2'-Methylthio)ethylmalic acid (R08620, EC 4.2.1.170). Catalysed by 3-isopropylmalate/(R)-2-methylmalate dehydratase large subunit: leuC.
Links 2-Oxo-5-methylthiopentanoic acid and Homomethionine. 2-Oxo-5-methylthiopentanoic acid + L-Amino acid <=> Homomethionine + 2-Oxo acid (R08622, EC 2.6.1.-). Catalysed by branched-chain amino acid aminotransferase: ilvE-1, ilvE-2.
2-(3'-Methylthio)propylmalic acid <=> 3-(3'-Methylthio)propylmalic acid (R08624, EC 4.2.1.170). Catalysed by 3-isopropylmalate/(R)-2-methylmalate dehydratase large subunit: leuC.
Links 2-Oxo-6-methylthiohexanoic acid and Dihomomethionine. 2-Oxo-6-methylthiohexanoic acid + L-Amino acid <=> Dihomomethionine + 2-Oxo acid (R08626, EC 2.6.1.-). Catalysed by branched-chain amino acid aminotransferase: ilvE-1, ilvE-2.
2-(4'-Methylthio)butylmalic acid <=> 3-(4'-Methylthio)butylmalic acid (R08628, EC 4.2.1.170). Catalysed by 3-isopropylmalate/(R)-2-methylmalate dehydratase large subunit: leuC.
2-(5'-Methylthio)pentylmalic acid <=> 3-(5'-Methylthio)pentylmalic acid (R08634, EC 4.2.1.170). Catalysed by 3-isopropylmalate/(R)-2-methylmalate dehydratase large subunit: leuC.
2-(6'-Methylthio)hexylmalic acid <=> 3-(6'-Methylthio)hexylmalic acid (R08641, EC 4.2.1.170). Catalysed by 3-isopropylmalate/(R)-2-methylmalate dehydratase large subunit: leuC.
2-(7'-Methylthio)heptylmalic acid <=> 3-(7'-Methylthio)heptylmalic acid (R08645, EC 4.2.1.170). Catalysed by 3-isopropylmalate/(R)-2-methylmalate dehydratase large subunit: leuC.

The pathway described above: 2-Oxocarboxylic acid metabolism - Burkholderia thailandensis E264
KEGG pathway bte01210
Class: Pathway map

[Modules complete in this genome]
Valine/isoleucine biosynthesis, pyruvate => valine / 2-oxobutanoate => isoleucine (M00019)
Ornithine biosynthesis, glutamate => ornithine (M00028)
Citrate cycle, first carbon oxidation, oxaloacetate => 2-oxoglutarate (M00010)
Citrate cycle, second carbon oxidation, 2-oxoglutarate => oxaloacetate (M00011)
Leucine biosynthesis, 2-oxoisovalerate => 2-oxoisocaproate (M00432)
Pyruvate oxidation, pyruvate => acetyl-CoA (M00307)
